A KEGG organism pathway
Organism: Cryptotermes secundus (drywood termite) (Eukaryotes > Animals > Insects > other Insecta) (part 2 of 10)
Projected from a reference pathway through KEGG orthologs, so not all of it need apply to this organism.

Reaction sequence 6
(1) alpha-D-Glucose <=> alpha-D-Glucose 6-phosphate. ATP + alpha-D-Glucose <=> ADP + alpha-D-Glucose 6-phosphate (R01786, EC 2.7.1.1). Catalysed by hexokinase: 111864979, Hex-A (111875692). Alternatively: alpha-D-Glucose + ADP <=> alpha-D-Glucose 6-phosphate + AMP (R09085, EC 2.7.1.147). Catalysed by ADP-dependent glucokinase: 111866705.
(2) alpha-D-Glucose 6-phosphate <=> D-Fructose 6-phosphate. Reaction R13199 (Pgi), as in step 9 of reaction sequence 5.
(3) D-Fructose 6-phosphate <=> D-Fructose 1,6-bisphosphate. ATP + D-Fructose 6-phosphate <=> ADP + D-Fructose 1,6-bisphosphate (R00756, EC 2.7.1.11). Catalysed by 6-phosphofructokinase 1: Pfk (111866659).
(4) D-Fructose 1,6-bisphosphate <=> Glycerone phosphate + D-Glyceraldehyde 3-phosphate (R01068, EC 4.1.2.13). Catalysed by fructose-bisphosphate aldolase, class I: Ald1 (111869413).
(5) Glycerone phosphate <=> D-Glyceraldehyde 3-phosphate. D-Glyceraldehyde 3-phosphate <=> Glycerone phosphate (R01015, EC 5.3.1.1). Catalysed by triosephosphate isomerase (TIM): Tpi (111866942).
(6) D-Glyceraldehyde 3-phosphate <=> 3-Phospho-D-glyceroyl phosphate. D-Glyceraldehyde 3-phosphate + Orthophosphate + NAD+ <=> 3-Phospho-D-glyceroyl phosphate + NADH + H+ (R01061, EC 1.2.1.12). Catalysed by glyceraldehyde 3-phosphate dehydrogenase (phosphorylating): 111869676.
(7) 3-Phospho-D-glyceroyl phosphate <=> 3-Phospho-D-glycerate. ATP + 3-Phospho-D-glycerate <=> ADP + 3-Phospho-D-glyceroyl phosphate (R01512, EC 2.7.2.3). Catalysed by phosphoglycerate kinase: Pgk (111862434).
(8) 3-Phospho-D-glycerate <=> 2-Phospho-D-glycerate. 2-Phospho-D-glycerate <=> 3-Phospho-D-glycerate (R01518, EC 5.4.2.11). Catalysed by 2,3-bisphosphoglycerate-dependent phosphoglycerate mutase: 111866253, 111872426.
(9) 2-Phospho-D-glycerate <=> Phosphoenolpyruvate. 2-Phospho-D-glycerate <=> Phosphoenolpyruvate + H2O (R00658, EC 4.2.1.11). Catalysed by enolase 1/2/3: Eno (111868130).
(10) Phosphoenolpyruvate <=> Pyruvate. ATP + Pyruvate <=> ADP + Phosphoenolpyruvate (R00200, EC 2.7.1.40). Catalysed by pyruvate kinase: 111870841.

Reaction sequence 7 (genes listed for only part of it)
(1) 5-Phospho-alpha-D-ribose 1-diphosphate + L-Glutamine <=> 5-Phosphoribosylamine. 5-Phosphoribosylamine + Diphosphate + L-Glutamate <=> L-Glutamine + 5-Phospho-alpha-D-ribose 1-diphosphate + H2O (R01072, EC 2.4.2.14). Catalysed by amidophosphoribosyltransferase: 111874921.
(2) 5-Phosphoribosylamine <=> 5'-Phosphoribosylglycinamide. ATP + 5-Phosphoribosylamine + Glycine <=> ADP + Orthophosphate + 5'-Phosphoribosylglycinamide (R04144, EC 6.3.4.13). Catalysed by phosphoribosylamine--glycine ligase / phosphoribosylglycinamide formyltransferase / phosphoribosylformylglycinamidine cyclo-ligase: Gart (111862131).
(3) 5'-Phosphoribosylglycinamide <=> 5'-Phosphoribosyl-N-formylglycinamide. 10-Formyltetrahydrofolate + 5'-Phosphoribosylglycinamide <=> Tetrahydrofolate + 5'-Phosphoribosyl-N-formylglycinamide (R04325, EC 2.1.2.2). Catalysed by phosphoribosylamine--glycine ligase / phosphoribosylglycinamide formyltransferase / phosphoribosylformylglycinamidine cyclo-ligase: Gart.
(4) 5'-Phosphoribosyl-N-formylglycinamide <=> 2-(Formamido)-N1-(5'-phosphoribosyl)acetamidine. ATP + 5'-Phosphoribosyl-N-formylglycinamide + L-Glutamine + H2O <=> ADP + Orthophosphate + 2-(Formamido)-N1-(5'-phosphoribosyl)acetamidine + L-Glutamate (R04463, EC 6.3.5.3). Catalysed by phosphoribosylformylglycinamidine synthase: Pfas (111875747).
(5) 2-(Formamido)-N1-(5'-phosphoribosyl)acetamidine <=> Aminoimidazole ribotide. ATP + 2-(Formamido)-N1-(5'-phosphoribosyl)acetamidine <=> ADP + Orthophosphate + Aminoimidazole ribotide (R04208, EC 6.3.3.1). Catalysed by phosphoribosylamine--glycine ligase / phosphoribosylglycinamide formyltransferase / phosphoribosylformylglycinamidine cyclo-ligase: Gart.
(6) Aminoimidazole ribotide <=> 5-Carboxyamino-1-(5-phospho-D-ribosyl)imidazole. Reaction R07404. No gene is listed for this step.
(7) 5-Carboxyamino-1-(5-phospho-D-ribosyl)imidazole <=> 1-(5-Phospho-D-ribosyl)-5-amino-4-imidazolecarboxylate. Reaction R07405. No gene is listed for this step.
- Alternative to steps 6-7: Aminoimidazole ribotide <=> 1-(5-Phospho-D-ribosyl)-5-amino-4-imidazolecarboxylate. 1-(5-Phospho-D-ribosyl)-5-amino-4-imidazolecarboxylate <=> Aminoimidazole ribotide + CO2 (R04209, EC 4.1.1.21). Catalysed by phosphoribosylaminoimidazole carboxylase / phosphoribosylaminoimidazole-succinocarboxamide synthase: Paics (111874922).
(8) 1-(5-Phospho-D-ribosyl)-5-amino-4-imidazolecarboxylate <=> 1-(5'-Phosphoribosyl)-5-amino-4-(N-succinocarboxamide)-imidazole. ATP + 1-(5-Phospho-D-ribosyl)-5-amino-4-imidazolecarboxylate + L-Aspartate <=> ADP + Orthophosphate + 1-(5'-Phosphoribosyl)-5-amino-4-(N-succinocarboxamide)-imidazole (R04591, EC 6.3.2.6). Catalysed by phosphoribosylaminoimidazole carboxylase / phosphoribosylaminoimidazole-succinocarboxamide synthase: Paics.
(9) 1-(5'-Phosphoribosyl)-5-amino-4-(N-succinocarboxamide)-imidazole <=> 1-(5'-Phosphoribosyl)-5-amino-4-imidazolecarboxamide. 1-(5'-Phosphoribosyl)-5-amino-4-(N-succinocarboxamide)-imidazole <=> Fumarate + 1-(5'-Phosphoribosyl)-5-amino-4-imidazolecarboxamide (R04559, EC 4.3.2.2). Catalysed by adenylosuccinate lyase: Adsl (111867530).
(10) 1-(5'-Phosphoribosyl)-5-amino-4-imidazolecarboxamide <=> 1-(5'-Phosphoribosyl)-5-formamido-4-imidazolecarboxamide. 10-Formyltetrahydrofolate + 1-(5'-Phosphoribosyl)-5-amino-4-imidazolecarboxamide <=> Tetrahydrofolate + 1-(5'-Phosphoribosyl)-5-formamido-4-imidazolecarboxamide (R04560, EC 2.1.2.3). Catalysed by phosphoribosylaminoimidazolecarboxamide formyltransferase / IMP cyclohydrolase: 111864291.
(11) 1-(5'-Phosphoribosyl)-5-formamido-4-imidazolecarboxamide <=> IMP. IMP + H2O <=> 1-(5'-Phosphoribosyl)-5-formamido-4-imidazolecarboxamide (R01127, EC 3.5.4.10). Catalysed by phosphoribosylaminoimidazolecarboxamide formyltransferase / IMP cyclohydrolase: 111864291.

Reaction sequence 8
(1) L-Leucine <=> 4-Methyl-2-oxopentanoate. L-Leucine + 2-Oxoglutarate <=> 4-Methyl-2-oxopentanoate + L-Glutamate (R01090, EC 2.6.1.42). Catalysed by branched-chain amino acid aminotransferase: Bcat (111871012).
(2) 4-Methyl-2-oxopentanoate + Enzyme N6-(lipoyl)lysine => [Dihydrolipoyllysine-residue (2-methylpropanoyl)transferase] S-(3-methylbutanoyl)dihydrolipoyllysine. 4-Methyl-2-oxopentanoate + Thiamin diphosphate <=> 3-Methyl-1-hydroxybutyl-ThPP + CO2 (R07601, EC 1.2.4.4). Catalysed by 2-oxoisovalerate dehydrogenase E1 component subunit alpha: BckdhA (111875376); 2-oxoisovalerate dehydrogenase E1 component subunit beta: BckdhB (111867435). Then: 3-Methyl-1-hydroxybutyl-ThPP + Enzyme N6-(lipoyl)lysine <=> [Dihydrolipoyllysine-residue (2-methylpropanoyl)transferase] S-(3-methylbutanoyl)dihydrolipoyllysine + Thiamin diphosphate (R07602, EC 1.2.4.4). Catalysed by 2-oxoisovalerate dehydrogenase E1 component subunit alpha: BckdhA; 2-oxoisovalerate dehydrogenase E1 component subunit beta: BckdhB.
(3) [Dihydrolipoyllysine-residue (2-methylpropanoyl)transferase] S-(3-methylbutanoyl)dihydrolipoyllysine <=> 3-Methylbutanoyl-CoA + Enzyme N6-(dihydrolipoyl)lysine. 3-Methylbutanoyl-CoA + Enzyme N6-(dihydrolipoyl)lysine <=> CoA + [Dihydrolipoyllysine-residue (2-methylpropanoyl)transferase] S-(3-methylbutanoyl)dihydrolipoyllysine (R04097, EC 2.3.1.168). Catalysed by 2-oxoisovalerate dehydrogenase E2 component (dihydrolipoyl transacylase): Dbct (111868340).
(4) Enzyme N6-(dihydrolipoyl)lysine <=> Enzyme N6-(lipoyl)lysine. Reaction R07618 (111870532), as in step 6 of reaction sequence 4.
(5) From the product of step 3: 3-Methylbutanoyl-CoA <=> 3-Methylcrotonyl-CoA. 3-Methylbutanoyl-CoA + FAD <=> 3-Methylcrotonyl-CoA + FADH2 (R04095, EC 1.3.8.4, 1.3.8.7). Catalysed by acyl-CoA dehydrogenase: 111866558, 111871417; isovaleryl-CoA dehydrogenase: 111875244.
(6) 3-Methylcrotonyl-CoA <=> 3-Methylglutaconyl-CoA. ATP + 3-Methylcrotonyl-CoA + HCO3- <=> ADP + Orthophosphate + 3-Methylglutaconyl-CoA (R04138, EC 6.4.1.4). Catalysed by 3-methylcrotonyl-CoA carboxylase alpha subunit: Mccc1 (111866784); 3-methylcrotonyl-CoA carboxylase beta subunit: Mccc2 (117282011).
(7) 3-Methylglutaconyl-CoA <=> (S)-3-Hydroxy-3-methylglutaryl-CoA. (S)-3-Hydroxy-3-methylglutaryl-CoA <=> 3-Methylglutaconyl-CoA + H2O (R02085, EC 4.2.1.18). Catalysed by methylglutaconyl-CoA hydratase: 111862281.
(8) (S)-3-Hydroxy-3-methylglutaryl-CoA <=> Acetoacetate. (S)-3-Hydroxy-3-methylglutaryl-CoA <=> Acetyl-CoA + Acetoacetate (R01360, EC 4.1.3.4). Catalysed by hydroxymethylglutaryl-CoA lyase: 111864046.

Reaction sequence 9
(1) Oxaloacetate <=> Phosphoenolpyruvate. GTP + Oxaloacetate <=> GDP + Phosphoenolpyruvate + CO2 (R00431, EC 4.1.1.32). Catalysed by phosphoenolpyruvate carboxykinase (GTP): Pepck1 (111872108). Alternatively: ITP + Oxaloacetate <=> IDP + Phosphoenolpyruvate + CO2 (R00726, EC 4.1.1.32). Catalysed by phosphoenolpyruvate carboxykinase (GTP): Pepck1.
(2) Phosphoenolpyruvate <=> 2-Phospho-D-glycerate. Reaction R00658 (Eno), as in step 9 of reaction sequence 6.
(3) 2-Phospho-D-glycerate <=> 3-Phospho-D-glycerate. Reaction R01518 (111866253, 111872426), as in step 8 of reaction sequence 6.
(4) 3-Phospho-D-glycerate <=> 3-Phospho-D-glyceroyl phosphate. Reaction R01512 (Pgk), as in step 7 of reaction sequence 6.
(5) 3-Phospho-D-glyceroyl phosphate <=> D-Glyceraldehyde 3-phosphate. Reaction R01061 (111869676), as in step 6 of reaction sequence 6.
(6) D-Glyceraldehyde 3-phosphate <=> Glycerone phosphate. Reaction R01015 (Tpi), as in step 5 of reaction sequence 6.
(7) Glycerone phosphate + D-Glyceraldehyde 3-phosphate <=> D-Fructose 1,6-bisphosphate. Reaction R01068 (Ald1), as in step 4 of reaction sequence 6.
(8) D-Fructose 1,6-bisphosphate <=> D-Fructose 6-phosphate. D-Fructose 1,6-bisphosphate + H2O <=> D-Fructose 6-phosphate + Orthophosphate (R00762, EC 3.1.3.11). Catalysed by fructose-1,6-bisphosphatase I: fbp (111865578), 117283079.

Reaction sequence 10
(1) UDP-glucose <=> UDP-glucuronate. UDP-glucose + H2O + 2 NAD+ <=> UDP-glucuronate + 2 NADH + 2 H+ (R00286, EC 1.1.1.22). Catalysed by UDPglucose 6-dehydrogenase: sgl (111865617).
(2) UDP-glucuronate <=> beta-D-Glucuronoside. UDP-glucuronate + ROH <=> UDP + beta-D-Glucuronoside (R01383, EC 2.4.1.17). Catalysed by glucuronosyltransferase: 111861738, 111863363, 111863365, 111863367, 111863368, 111863369, 111863397, 111865288, 111865292, 111867927, 111867928, 111869635, 111870965, 117282230, 117282590.
(3) beta-D-Glucuronoside <=> D-Glucuronate. H2O + beta-D-Glucuronoside <=> D-Glucuronate + Alcohol (R01478, EC 3.2.1.31). Catalysed by beta-glucuronidase: 111866283, 111866292, 111870646.
(4) D-Glucuronate <=> L-Gulonate. L-Gulonate + NADP+ <=> D-Glucuronate + NADPH + H+ (R01481, EC 1.1.1.2). Catalysed by alcohol dehydrogenase (NADP+): 111864265, 111868358, 111870289.
(5) L-Gulonate <=> 3-Dehydro-L-gulonate. L-Gulonate + NAD+ <=> 3-Dehydro-L-gulonate + NADH + H+ (R02640, EC 1.1.1.45). Catalysed by L-gulonate 3-dehydrogenase: Had1 (111870196).
(6) 3-Dehydro-L-gulonate <=> L-Xylulose. 3-Dehydro-L-gulonate <=> L-Xylulose + CO2 (R01905, EC 4.1.1.34). Catalysed by dehydro-L-gulonate decarboxylase: 111861677.
(7) L-Xylulose <=> Xylitol. Xylitol + NADP+ <=> L-Xylulose + NADPH + H+ (R01904, EC 1.1.1.10). Catalysed by L-xylulose reductase: 111873123.
(8) Xylitol <=> D-Xylulose. Xylitol + NAD+ <=> D-Xylulose + NADH + H+ (R01896, EC 1.1.1.14). Catalysed by L-iditol 2-dehydrogenase: 111863052.
(9) D-Xylulose <=> D-Xylulose 5-phosphate. ATP + D-Xylulose <=> ADP + D-Xylulose 5-phosphate (R01639, EC 2.7.1.17). Catalysed by xylulokinase: 111865341.

Reaction sequence 11
(1) AMP <=> IMP. AMP + H2O <=> IMP + Ammonia (R00181, EC 3.5.4.6). Catalysed by AMP deaminase: 111865309.
(2) IMP <=> Inosine. IMP + H2O <=> Inosine + Orthophosphate (R01126, EC 3.1.3.5). Catalysed by 5'-nucleotidase: 111866657, Nt5b (111874812); 5'-nucleotidase: 111875565.
(3) From the substrate of step 1: AMP <=> Adenosine. AMP + H2O <=> Adenosine + Orthophosphate (R00183, EC 3.1.3.5). Catalysed by 5'-nucleotidase: 111866657, Nt5b; 5'-nucleotidase: 111875565.
(4) Adenosine <=> Inosine. Adenosine + H2O <=> Inosine + Ammonia (R01560, EC 3.5.4.4). Catalysed by adenosine deaminase: 111874561.
(5) Inosine <=> Hypoxanthine. Inosine + Orthophosphate <=> Hypoxanthine + alpha-D-Ribose 1-phosphate (R01863, EC 2.4.2.1). Catalysed by purine-nucleoside phosphorylase: 111867620, 111867639.
(6) Hypoxanthine <=> Xanthine. Hypoxanthine + NAD+ + H2O <=> Xanthine + NADH + H+ (R01768, EC 1.17.1.4). Catalysed by xanthine dehydrogenase/oxidase: ry (111862067), 111863409, 111871103. Alternatively: Hypoxanthine + Oxygen + H2O <=> Xanthine + Hydrogen peroxide (R01769, EC 1.17.3.2). Catalysed by xanthine dehydrogenase/oxidase: ry, 111863409, 111871103.
(7) Xanthine <=> Urate. Xanthine + NAD+ + H2O <=> Urate + NADH + H+ (R02103, EC 1.17.1.4). Catalysed by xanthine dehydrogenase/oxidase: ry, 111863409, 111871103. Alternatively: Xanthine + H2O + Oxygen <=> Urate + Hydrogen peroxide (R02107, EC 1.17.3.2). Catalysed by xanthine dehydrogenase/oxidase: ry, 111863409, 111871103.

Reaction sequence 12
(1) ADP <=> dADP. dADP + Thioredoxin disulfide + H2O <=> Thioredoxin + ADP (R02017, EC 1.17.4.1). Catalysed by ribonucleoside-diphosphate reductase subunit M1: RnrL (111873358); ribonucleoside-diphosphate reductase subunit M2: RnrS (111872393).
(2) dADP <=> dATP. ATP + dADP <=> ADP + dATP (R01137, EC 2.7.4.6). Catalysed by nucleoside-diphosphate kinase: 111867484, nmdyn-D7 (111868494), awd (111871785).
(3) New starting compound: GDP <=> dGDP. dGDP + Thioredoxin disulfide + H2O <=> GDP + Thioredoxin (R02019, EC 1.17.4.1). Catalysed by ribonucleoside-diphosphate reductase subunit M1: RnrL; ribonucleoside-diphosphate reductase subunit M2: RnrS.
(4) dGDP <=> dGTP. ATP + dGDP <=> ADP + dGTP (R01857, EC 2.7.4.6). Catalysed by nucleoside-diphosphate kinase: 111867484, nmdyn-D7, awd.
(5) New starting compound: CDP <=> dCDP. dCDP + Thioredoxin disulfide + H2O <=> Thioredoxin + CDP (R02024, EC 1.17.4.1). Catalysed by ribonucleoside-diphosphate reductase subunit M1: RnrL; ribonucleoside-diphosphate reductase subunit M2: RnrS.
(6) dCDP <=> dCTP. ATP + dCDP <=> ADP + dCTP (R02326, EC 2.7.4.6). Catalysed by nucleoside-diphosphate kinase: 111867484, nmdyn-D7, awd.
(7) New starting compound: UDP <=> dUDP. dUDP + Thioredoxin disulfide + H2O <=> Thioredoxin + UDP (R02018, EC 1.17.4.1). Catalysed by ribonucleoside-diphosphate reductase subunit M1: RnrL; ribonucleoside-diphosphate reductase subunit M2: RnrS.
(8) dUDP <=> dUTP. ATP + dUDP <=> ADP + dUTP (R02331, EC 2.7.4.6). Catalysed by nucleoside-diphosphate kinase: 111867484, nmdyn-D7, awd.

Reaction sequence 13 (genes listed for only part of it)
(1) Heparan sulfate <=> (GlcA)2 (GlcN)1 (GlcNAc)1 (LIdoA)1 (S)4. Heparan sulfate + H2O <=> Heparan sulfate + G13034 (R07811, EC 3.2.1.166). Catalysed by heparanase: 111863723.
(2) (GlcA)2 (GlcN)1 (GlcNAc)1 (LIdoA)1 (S)4 <=> (GlcA)2 (GlcN)1 (GlcNAc)1 (LIdoA)1 (S)3. G13034 + H2O <=> G13035 + Sulfate (R07812, EC 3.1.6.13). Catalysed by iduronate 2-sulfatase: Ids (111870513).
(3) (GlcA)2 (GlcN)1 (GlcNAc)1 (LIdoA)1 (S)3 <=> (GlcA)2 (GlcN)1 (GlcNAc)1 (S)3. G13035 + H2O <=> G13036 + L-Iduronic acid (R07813, EC 3.2.1.76). Catalysed by L-iduronidase: 111869873.
(4) (GlcA)2 (GlcN)1 (GlcNAc)1 (S)3 <=> (GlcA)2 (GlcN)1 (GlcNAc)1 (S)2. G13036 + H2O <=> G13037 + Sulfate (R07814, EC 3.10.1.1). Catalysed by N-sulfoglucosamine sulfohydrolase: Sgsh (111862267).
(5) (GlcA)2 (GlcN)1 (GlcNAc)1 (S)2 <=> (GlcA)2 (GlcNAc)2 (S)2. Acetyl-CoA + G13037 <=> CoA + G13038 (R07815, EC 2.3.1.78). Catalysed by heparan-alpha-glucosaminide N-acetyltransferase: 111861261, Hgsnat (111873685).
(6) (GlcA)2 (GlcNAc)2 (S)2 <=> (GlcA)2 (GlcNAc)1 (S)2. G13038 + H2O <=> G13039 + N-Acetyl-D-glucosamine (R07816, EC 3.2.1.50). Catalysed by alpha-N-acetylglucosaminidase: Naglu (111873063).
(7) (GlcA)2 (GlcNAc)1 (S)2 <=> (GlcA)2 (GlcNAc)1 (S)1. Reaction R07817. No gene is listed for this step.
(8) (GlcA)2 (GlcNAc)1 (S)1 <=> (GlcA)1 (GlcNAc)1 (S)1. G13040 + H2O <=> G09660 + D-Glucuronate (R07818, EC 3.2.1.31). Catalysed by beta-glucuronidase: 111866283, 111866292, 111870646.
(9) (GlcA)1 (GlcNAc)1 (S)1 <=> (GlcA)1 (GlcNAc)1. G09660 + H2O <=> G02632 + Sulfate (R07819, EC 3.1.6.14). Catalysed by N-acetylglucosamine-6-sulfatase: 111864097.

Reaction sequence 14
(1) Glycine <=> 5-Aminolevulinate. Succinyl-CoA + Glycine <=> 5-Aminolevulinate + CoA + CO2 (R00830, EC 2.3.1.37). Catalysed by 5-aminolevulinate synthase: Alas (111864090).
(2) 5-Aminolevulinate <=> Porphobilinogen. 2 5-Aminolevulinate <=> Porphobilinogen + 2 H2O (R00036, EC 4.2.1.24). Catalysed by porphobilinogen synthase: 111870406.
(3) Porphobilinogen <=> Hydroxymethylbilane. 4 Porphobilinogen + H2O <=> Hydroxymethylbilane + 4 Ammonia (R00084, EC 2.5.1.61). Catalysed by hydroxymethylbilane synthase: l(3)02640 (111861661).
(4) Hydroxymethylbilane <=> Uroporphyrinogen III. Hydroxymethylbilane <=> Uroporphyrinogen III + H2O (R03165, EC 4.2.1.75). Catalysed by uroporphyrinogen-III synthase: 111868192.
(5) Uroporphyrinogen III <=> Coproporphyrinogen III. Uroporphyrinogen III <=> Coproporphyrinogen III + 4 CO2 (R03197, EC 4.1.1.37). Catalysed by uroporphyrinogen decarboxylase: Urod (111875604).
(6) Coproporphyrinogen III <=> Protoporphyrinogen IX. Coproporphyrinogen III + Oxygen <=> Protoporphyrinogen IX + 2 CO2 + 2 H2O (R03220, EC 1.3.3.3). Catalysed by coproporphyrinogen III oxidase: Coprox (111867735).
(7) Protoporphyrinogen IX <=> Protoporphyrin. Protoporphyrinogen IX + 3 Oxygen <=> Protoporphyrin + 3 Hydrogen peroxide (R03222, EC 1.3.3.4). Catalysed by protoporphyrinogen/coproporphyrinogen III oxidase: Ppox (111875423).
(8) Protoporphyrin <=> Heme. Protoporphyrin + Fe2+ <=> Heme + 2 H+ (R00310, EC 4.98.1.1). Catalysed by protoporphyrin/coproporphyrin ferrochelatase: FeCH (111862052).

Reaction sequence 15 (genes listed for only part of it)
(1) 4-Hydroxybenzoate + all-trans-Polyprenyl diphosphate <=> 4-Hydroxy-3-polyprenylbenzoate. all-trans-Polyprenyl diphosphate + 4-Hydroxybenzoate <=> 4-Hydroxy-3-polyprenylbenzoate + Diphosphate (R05000, EC 2.5.1.39). Catalysed by 4-hydroxybenzoate polyprenyltransferase: Coq2 (111871068).
(2) 4-Hydroxy-3-polyprenylbenzoate <=> 3,4-Dihydroxy-5-polyprenylbenzoate. 4-Hydroxy-3-polyprenylbenzoate + 2 Reduced [2Fe-2S] ferredoxin + Oxygen + 2 H+ <=> 3,4-Dihydroxy-5-polyprenylbenzoate + 2 Oxidized [2Fe-2S] ferredoxin + H2O (R08770, EC 1.14.15.45). Catalysed by 4-hydroxy-3-polyprenylbenzoate 5-hydroxylase / 2-methoxy-6-polyprenylphenol 4-hydroxylase: Coq6 (111870342).
(3) 3,4-Dihydroxy-5-polyprenylbenzoate <=> 3-Methoxy-4-hydroxy-5-polyprenylbenzoate. 3,4-Dihydroxy-5-polyprenylbenzoate + S-Adenosyl-L-methionine <=> 3-Methoxy-4-hydroxy-5-polyprenylbenzoate + S-Adenosyl-L-homocysteine (R08771, EC 2.1.1.114). Catalysed by polyprenyldihydroxybenzoate methyltransferase / 3-demethylubiquinol 3-O-methyltransferase: Coq3 (111875259).
(4) 3-Methoxy-4-hydroxy-5-polyprenylbenzoate <=> 2-Polyprenyl-6-methoxyphenol. 3-Methoxy-4-hydroxy-5-polyprenylbenzoate <=> 2-Polyprenyl-6-methoxyphenol + CO2 (R08772, EC 4.1.1.130). Catalysed by 4-hydroxy-3-methoxy-5-polyprenylbenzoate decarboxylase: Coq4 (111866988).
(5) 2-Polyprenyl-6-methoxyphenol <=> 2-Methoxy-6-all-trans-polyprenyl-1,4-benzoquinol. 2-Polyprenyl-6-methoxyphenol + 2 Reduced [2Fe-2S] ferredoxin + Oxygen + 2 H+ <=> 2-Methoxy-6-all-trans-polyprenyl-1,4-benzoquinol + 2 Oxidized [2Fe-2S] ferredoxin + H2O (R13426, EC 1.14.15.46). Catalysed by 4-hydroxy-3-polyprenylbenzoate 5-hydroxylase / 2-methoxy-6-polyprenylphenol 4-hydroxylase: Coq6.
(6) 2-Methoxy-6-all-trans-polyprenyl-1,4-benzoquinol <=> 5-Methoxy-2-methyl-3-(all-trans-polyprenyl)benzene-1,4-diol. S-Adenosyl-L-methionine + 2-Methoxy-6-all-trans-polyprenyl-1,4-benzoquinol <=> S-Adenosyl-L-homocysteine + 5-Methoxy-2-methyl-3-(all-trans-polyprenyl)benzene-1,4-diol (R09737, EC 2.1.1.201). Catalysed by 2-methoxy-6-polyprenyl-1,4-benzoquinol methylase: Coq5 (111862852).
(7) 5-Methoxy-2-methyl-3-(all-trans-polyprenyl)benzene-1,4-diol => 2-Polyprenyl-3-methyl-6-methoxy-1,4-benzoquinone. Reaction R13456. No gene is listed for this step.
(8) 2-Polyprenyl-3-methyl-6-methoxy-1,4-benzoquinone <=> 2-Polyprenyl-3-methyl-5-hydroxy-6-methoxy-1,4-benzoquinone. 2-Polyprenyl-3-methyl-6-methoxy-1,4-benzoquinone + NADH + Oxygen <=> 2-Polyprenyl-3-methyl-5-hydroxy-6-methoxy-1,4-benzoquinone + NAD+ + H2O (R13408, EC 1.14.13.253). Catalysed by 3-demethoxyubiquinone 3-hydroxylase (NADH): Coq7 (111863586).
(9) 2-Polyprenyl-3-methyl-5-hydroxy-6-methoxy-1,4-benzoquinone <=> Ubiquinone. 2-Polyprenyl-3-methyl-5-hydroxy-6-methoxy-1,4-benzoquinone + S-Adenosyl-L-methionine <=> Ubiquinone + S-Adenosyl-L-homocysteine (R08781, EC 2.1.1.64). Catalysed by polyprenyldihydroxybenzoate methyltransferase / 3-demethylubiquinol 3-O-methyltransferase: Coq3.

Reaction sequence 16
(1) D-Glucose 1-phosphate <=> UDP-glucose. UTP + D-Glucose 1-phosphate <=> Diphosphate + UDP-glucose (R00289, EC 2.7.7.9). Catalysed by UTP--glucose-1-phosphate uridylyltransferase: UGP (111863910).
(2) UDP-glucose <=> UDP-glucuronate. Reaction R00286 (sgl), as in step 1 of reaction sequence 10.
(3) UDP-glucuronate <=> beta-D-Glucuronoside. Reaction R01383 (111861738, 111863363, 111863365, 111863367, 111863368, 111863369, 111863397, 111865288, 111865292, 111867927, 111867928, 111869635, 111870965, 117282230, 117282590), as in step 2 of reaction sequence 10.
(4) beta-D-Glucuronoside <=> D-Glucuronate. Reaction R01478 (111866283, 111866292, 111870646), as in step 3 of reaction sequence 10.
(5) D-Glucuronate <=> L-Gulonate. Reaction R01481 (111864265, 111868358, 111870289), as in step 4 of reaction sequence 10.
(6) L-Gulonate <=> L-Gulono-1,4-lactone. L-Gulono-1,4-lactone + H2O <=> L-Gulonate (R02933, EC 3.1.1.17). Catalysed by gluconolactonase: 111871232, 111871614, 111871616.
(7) L-Gulono-1,4-lactone => Ascorbate. L-Gulono-1,4-lactone + Oxygen <=> L-xylo-Hexulonolactone + Hydrogen peroxide (R03184, EC 1.1.3.8). Catalysed by L-gulonolactone oxidase: 111874443. Then: Ascorbate <=> L-xylo-Hexulonolactone (R00647). Non-enzymatic. Alternatively: L-Gulono-1,4-lactone + Oxygen <=> Ascorbate + Hydrogen peroxide (R10053, EC 1.1.3.8). Catalysed by L-gulonolactone oxidase: 111874443.

Reaction sequence 17
(1) Acetyl-CoA <=> Acetoacetyl-CoA. Reaction R00238 (Acat2, Acat1, yip2, Mtpbeta), as in step 28 of reaction sequence 2.
(2) Acetoacetyl-CoA + Acetyl-CoA <=> (S)-3-Hydroxy-3-methylglutaryl-CoA. (S)-3-Hydroxy-3-methylglutaryl-CoA + CoA <=> Acetyl-CoA + H2O + Acetoacetyl-CoA (R01978, EC 2.3.3.10). Catalysed by hydroxymethylglutaryl-CoA synthase: 111870098, 111873640.
(3) (S)-3-Hydroxy-3-methylglutaryl-CoA <=> (R)-Mevalonate. (R)-Mevalonate + CoA + 2 NADP+ <=> (S)-3-Hydroxy-3-methylglutaryl-CoA + 2 NADPH + 2 H+ (R02082, EC 1.1.1.34). Catalysed by hydroxymethylglutaryl-CoA reductase (NADPH): Hmgcr (111863546).
(4) (R)-Mevalonate <=> (R)-5-Phosphomevalonate. ATP + (R)-Mevalonate <=> ADP + (R)-5-Phosphomevalonate (R02245, EC 2.7.1.36). Catalysed by mevalonate kinase: 111871893.
(5) (R)-5-Phosphomevalonate <=> (R)-5-Diphosphomevalonate. ATP + (R)-5-Phosphomevalonate <=> ADP + (R)-5-Diphosphomevalonate (R03245, EC 2.7.4.2). Catalysed by phosphomevalonate kinase: 111875015.
(6) (R)-5-Diphosphomevalonate <=> Isopentenyl diphosphate. ATP + (R)-5-Diphosphomevalonate <=> ADP + Orthophosphate + Isopentenyl diphosphate + CO2 (R01121, EC 4.1.1.33). Catalysed by diphosphomevalonate decarboxylase: Mvd (111861815).
(7) Isopentenyl diphosphate <=> Dimethylallyl diphosphate (R01123, EC 5.3.3.2). Catalysed by isopentenyl-diphosphate Delta-isomerase: Idi (111874487).

Reaction sequence 18
(1) trans,trans-Farnesyl diphosphate <=> (2E,6E)-Farnesol. trans,trans-Farnesyl diphosphate + 2 H2O <=> (2E,6E)-Farnesol + 2 Orthophosphate (R08144, EC 3.1.3.-). Catalysed by farnesyl diphosphate phosphatase: 111870538.
(2) (2E,6E)-Farnesol <=> 2-trans,6-trans-Farnesal. (2E,6E)-Farnesol + NADP+ <=> 2-trans,6-trans-Farnesal + NADPH + H+ (R03264, EC 1.1.1.216). Catalysed by NADP+-dependent farnesol dehydrogenase: 111868323, 111868324, 111868325, 111868332, 111871121, 111873474, 111873475, 111873480, 111873482, 111873483, 111875543, 111875546.
(3) 2-trans,6-trans-Farnesal <=> Farnesoic acid. 2-trans,6-trans-Farnesal + NAD+ + H2O <=> Farnesoic acid + NADH + H+ (R08146, EC 1.2.1.3). Catalysed by aldehyde dehydrogenase (NAD+): 111869767, 111870178, 111870181, 111870183, Aldh (111871324).
(4) Farnesoic acid <=> Methyl farnesoate. Farnesoic acid + S-Adenosyl-L-methionine <=> Methyl farnesoate + S-Adenosyl-L-homocysteine (R08147, EC 2.1.1.325). Catalysed by juvenile hormone-III synthase: jhamt (111862089).
(5) Methyl farnesoate <=> Juvenile hormone III. Methyl farnesoate + [Reduced NADPH---hemoprotein reductase] + Oxygen <=> Juvenile hormone III + [Oxidized NADPH---hemoprotein reductase] + H2O (R08148, EC 1.14.14.127). Catalysed by methyl farnesoate epoxidase / farnesoate epoxidase: 111866554, 111868805, 111871464, 111871465.
(6) From the product of step 3: Farnesoic acid <=> Juvenile hormone III acid. Farnesoic acid + [Reduced NADPH---hemoprotein reductase] + Oxygen <=> Juvenile hormone III acid + [Oxidized NADPH---hemoprotein reductase] + H2O (R10925, EC 1.14.14.128). Catalysed by methyl farnesoate epoxidase / farnesoate epoxidase: 111866554, 111868805, 111871464, 111871465.
(7) Juvenile hormone III acid <=> Juvenile hormone III. Juvenile hormone III acid + S-Adenosyl-L-methionine <=> Juvenile hormone III + S-Adenosyl-L-homocysteine (R08151, EC 2.1.1.325). Catalysed by juvenile hormone-III synthase: jhamt.

Reaction sequence 19
(1) Uracil <=> 5,6-Dihydrouracil. 5,6-Dihydrouracil + NADP+ <=> Uracil + NADPH + H+ (R00978, EC 1.3.1.2). Catalysed by dihydropyrimidine dehydrogenase (NADP+): su(r) (111869516).
(2) 5,6-Dihydrouracil <=> 3-Ureidopropionate. 5,6-Dihydrouracil + H2O <=> 3-Ureidopropionate (R02269, EC 3.5.2.2). Catalysed by dihydropyrimidinase: CRMP (111869022).
(3) 3-Ureidopropionate <=> beta-Alanine. 3-Ureidopropionate + H2O <=> beta-Alanine + CO2 + Ammonia (R00905, EC 3.5.1.6). Catalysed by beta-ureidopropionase: 111862983, 111870484.
(4) New starting compound: Thymine <=> (R)-5,6-Dihydrothymine. (R)-5,6-Dihydrothymine + NADP+ <=> Thymine + NADPH + H+ (R01415, EC 1.3.1.2). Catalysed by dihydropyrimidine dehydrogenase (NADP+): su(r).
(5) (R)-5,6-Dihydrothymine <=> (R)-3-Ureidoisobutyrate. (R)-5,6-Dihydrothymine + H2O <=> (R)-3-Ureidoisobutyrate (R03055, EC 3.5.2.2). Catalysed by dihydropyrimidinase: CRMP.
(6) (R)-3-Ureidoisobutyrate <=> (R)-3-Amino-2-methylpropanoate. (R)-3-Ureidoisobutyrate + H2O <=> (R)-3-Amino-2-methylpropanoate + CO2 + Ammonia (R04666, EC 3.5.1.6). Catalysed by beta-ureidopropionase: 111862983, 111870484.

Reaction sequence 20
(1) GTP <=> Formamidopyrimidine nucleoside triphosphate. GTP + H2O <=> Formamidopyrimidine nucleoside triphosphate (R00428, EC 3.5.4.16). Catalysed by GTP cyclohydrolase IA: Pu (111861655).
(2) Formamidopyrimidine nucleoside triphosphate <=> 2,5-Diaminopyrimidine nucleoside triphosphate. Formamidopyrimidine nucleoside triphosphate + H2O <=> 2,5-Diaminopyrimidine nucleoside triphosphate + Formate (R05046, EC 3.5.4.16). Catalysed by GTP cyclohydrolase IA: Pu.
(3) 2,5-Diaminopyrimidine nucleoside triphosphate <=> 2,5-Diamino-6-(5'-triphosphoryl-3',4'-trihydroxy-2'-oxopentyl)-amino-4-oxopyrimidine (R05048, EC 3.5.4.16). Catalysed by GTP cyclohydrolase IA: Pu.
(4) 2,5-Diamino-6-(5'-triphosphoryl-3',4'-trihydroxy-2'-oxopentyl)-amino-4-oxopyrimidine <=> 7,8-Dihydroneopterin 3'-triphosphate. 7,8-Dihydroneopterin 3'-triphosphate + H2O <=> 2,5-Diamino-6-(5'-triphosphoryl-3',4'-trihydroxy-2'-oxopentyl)-amino-4-oxopyrimidine (R04639, EC 3.5.4.16). Catalysed by GTP cyclohydrolase IA: Pu.
(5) 7,8-Dihydroneopterin 3'-triphosphate <=> 6-Pyruvoyltetrahydropterin. 7,8-Dihydroneopterin 3'-triphosphate <=> 6-Pyruvoyltetrahydropterin + Triphosphate (R04286, EC 4.2.3.12). Catalysed by 6-pyruvoyltetrahydropterin/6-carboxytetrahydropterin synthase: purple (111871481).
(6) 6-Pyruvoyltetrahydropterin <=> Tetrahydrobiopterin. Tetrahydrobiopterin + 2 NADP+ <=> 6-Pyruvoyltetrahydropterin + 2 NADPH + 2 H+ (R08208, EC 1.1.1.153). Catalysed by sepiapterin reductase: Sptr (111874265).

Reaction sequence 21
(1) UDP <=> dUDP. Reaction R02018 (RnrL, RnrS), as in step 7 of reaction sequence 12.
(2) dUDP <=> dUTP. Reaction R02331 (111867484, nmdyn-D7, awd), as in step 8 of reaction sequence 12.
(3) dUTP <=> dUMP. dUTP + H2O <=> dUMP + Diphosphate (R02100, EC 3.6.1.23). Catalysed by dUTP diphosphatase: dUTPase (111870403).

The pathway described above: Metabolic pathways - Cryptotermes secundus (drywood termite)
KEGG pathway csec01100
